Folate biosynthesis in Bartonella bacilliformis (strain ATCC 35685 / KC583)
Subsystem of Path2Models BMID000000140316, a genome-scale metabolic model of Bartonella bacilliformis (strain ATCC 35685 / KC583). It holds 14 reactions and 5 genes.
The model assigns no subsystems; reactions are grouped by the KEGG pathway of their KEGG reaction, so a group may be only a fragment of its pathway. Arrows are two-way because the pipeline did not curate directions.

1. dihydrofolate:NAD+ oxidoreductase, EC 1.5.1.3
   H(+) + NADH(2-) + folate <-> dihydrofolate(2-) + NAD(+)  (intracellular)
   Genes: BARBAKC583_RS04475
   KEGG R02235

2. 5,6,7,8-tetrahydrofolate:NAD+ oxidoreductase, EC 1.5.1.3
   H(+) + NADH(2-) + dihydrofolate(2-) <-> (6S)-5,6,7,8-tetrahydrofolate + NAD(+)  (intracellular)
   Genes: BARBAKC583_RS04475
   KEGG R00936

3. 5,6,7,8-tetrahydrofolate:NAD+ oxidoreductase, EC 1.5.1.3
   2 H(+) + 2 NADH(2-) + folate <-> (6S)-5,6,7,8-tetrahydrofolate + 2 NAD(+)  (intracellular)
   Genes: BARBAKC583_RS04475
   KEGG R00937

4. 5,6,7,8-tetrahydrofolate:NADP+ oxidoreductase, EC 1.5.1.3
   H(+) + dihydrofolate(2-) + NADPH <-> NADP(+) + (6S)-5,6,7,8-tetrahydrofolate  (intracellular)
   Genes: BARBAKC583_RS04475 or MetaCyc_GHRY_926_MONOMER
   KEGG R00939

5. dihydrofolate:NADP+ oxidoreductase, EC 1.5.1.3
   H(+) + NADPH + folate <-> dihydrofolate(2-) + NADP(+)  (intracellular)
   Genes: BARBAKC583_RS04475
   KEGG R02236

6. 7,8-dihydropteroate:L-glutamate ligase (ADP-forming), EC 6.3.2.12, 6.3.2.17
   H(+) + dihydrofolate(2-) + ADP + phosphate <-> ATP + L-glutamate + 7,8-dihydropteroate  (intracellular)
   Genes: BARBAKC583_RS06580 or MetaCyc_GHRY_1353_MONOMER
   KEGG R02237

7. Tetrahydrofolyl-[Glu](n):L-glutamate gamma-ligase (ADP-forming), EC 6.3.2.17
   Tetrahydrofolyl-[Glu](n) + ATP + L-glutamate <-> Tetrahydrofolyl-[Glu](n) + ADP + phosphate  (intracellular)
   Genes: BARBAKC583_RS06580
   KEGG R04241

8. Tetrahydrofolate:L-glutamate gamma-ligase (ADP-forming), EC 6.3.2.17
   ATP + (6S)-5,6,7,8-tetrahydrofolate + L-glutamate <-> a tetrahydrofolate-glutamate + ADP + phosphate  (intracellular)
   Genes: BARBAKC583_RS06580
   KEGG R00942

9. 5,6,7,8-tetrahydrofolate:NADP+ oxidoreductase, EC 1.5.1.3
   2 H(+) + 2 NADPH + folate <-> 2 NADP(+) + (6S)-5,6,7,8-tetrahydrofolate  (intracellular)
   Genes: BARBAKC583_RS04475
   KEGG R00940

10. 7-aminomethyl-7-carbaguanine:NADP+ oxidoreductase, EC 1.7.1.13
   3 H(+) + 7-cyano-7-deazaguanine + 2 NADPH <-> 7-ammoniomethyl-7-deazaguanine + 2 NADP(+)  (intracellular)
   KEGG R07605

11. 2-Amino-4-hydroxy-6-(erythro-1,2,3-trihydroxypropyl) dihydropteridine triphosphate hydrolase, EC 3.5.4.16
   H(+) + H2O + 7,8-dihydroneopterin 3'-triphosphate(4-) <-> 2,5-Diamino-6-(5'-triphosphoryl-3',4'-trihydroxy-2'-oxopentyl)- amino-4-oxopyrimidine  (intracellular)
   Genes: folE
   KEGG R04639

12. 2,5-Diaminopyrimidine nucleoside triphosphate mutase, EC 3.5.4.16
   H(+) + triaminopyrimidine triphosphate <-> 2,5-Diamino-6-(5'-triphosphoryl-3',4'-trihydroxy-2'-oxopentyl)- amino-4-oxopyrimidine  (intracellular)
   Genes: folE
   KEGG R05048

13. GTP 8,9-hydrolase, EC 3.5.4.16
   H(+) + H2O + GTP <-> Formamidopyrimidine nucleoside triphosphate  (intracellular)
   Genes: folE
   KEGG R00428

14. formamidopyrimidine nucleoside triphosphate amidohydrolase, EC 3.5.4.16
   H2O + Formamidopyrimidine nucleoside triphosphate <-> 2 H(+) + formate + triaminopyrimidine triphosphate  (intracellular)
   Genes: folE
   KEGG R05046

Genes: BARBAKC583_RS04475, MetaCyc_GHRY_926_MONOMER, BARBAKC583_RS06580, MetaCyc_GHRY_1353_MONOMER, folE